One subsystem of Bacteroides sp. 2_2_4 (cgj-tang/MAMBO_MCMC_run), a genome-scale metabolic model of Bacteroides sp.: 5 reactions and 10 genes.
The model file names no subsystems; reactions are grouped by the subsystem or pathway that their identifiers have in BiGG, VMH, KEGG or MetaCyc, so a group may be only a fragment of its pathway.

1. alanyl aminopeptidase (cys-gly), EC 3.4.11.1
   L-cysteinylglycine + H2O → L-cysteine + Glycine  (cytosol)
   Genes: 0000000.0.peg.142 [g98] or 0000000.0.peg.3626 [g99] or 0000000.0.peg.3898 [g100] or 0000000.0.peg.4361 [g101]

2. 3',5'-bisphosphate nucleotidase, EC 3.1.3.7
   H2O + adenosine 3',5'-bismonophosphate(4-) → AMP + phosphate  (cytosol)
   Genes: 0000000.0.peg.819 [g182]

3. cysteine synthase, EC 2.5.1.47
   O-Acetyl-L-serine + Hydrogen sulfide → acetate + L-cysteine + H+  (cytosol)
   Genes: 469590.5.peg.1261 [g214] or 469590.5.peg.325 [g215]

4. Sulfate adenyltransferase, EC 2.7.7.4
   ATP + GTP + H2O + sulfate → 5'-adenylyl sulfate(2-) + GDP + phosphate + Diphosphate  (cytosol)
   Genes: 469590.5.peg.815 [g705] and 469590.5.peg.816 [g706]

5. adenylyl-sulfate kinase, EC 2.7.1.25
   5'-adenylyl sulfate(2-) + ATP → ADP + H+ + (2R,3S,4R,5R)-5-(6-amino-9H-purin-9-yl)-4-hydroxy-2-({[(sulfonatooxy)phosphinato]oxy}methyl)oxolan-3-yl phosphate  (cytosol)
   Genes: 469590.5.peg.817 [g66]

Subsystem: Cysteine Metabolism